One subsystem of AGORA2 Pseudomonas aeruginosa PAO579, a genome-scale metabolic model of Pseudomonas aeruginosa PAO579, version 2.01: 27 reactions and 26 genes.
Reactions are grouped by the subsystem they have in other AGORA2 strains.

reaction | equation | compartment | EC | gene rule | PMID
S-Adenosyl-L-methionine:zymosterol C-methyltransferase | S-Adenosyl-L-methionine + zymosterol <=> S-Adenosyl-L-homocysteine + Fecosterol + H+ | cytoplasm | - | WP_003110588.1 or A161_RS30165 | -
S-Adenosyl-L-methionine: Cycloartenol Methyltransferase | S-Adenosyl-L-methionine + Cycloartenol <=> 24-Methylenecycloartanol + S-Adenosyl-L-homocysteine + H+ | cytoplasm | - | A161_RS30165 or WP_003110588.1 | -
S-Adenosyl-L-methionine:cytochrome-c-L-lysine N6-methyltransferase | Protein N6,N6-dimethyl-L-lysine + S-Adenosyl-L-methionine <=> Protein N6,N6,N6-trimethyl-L-lysine + S-Adenosyl-L-homocysteine | cytoplasm | - | A161_RS43745 | -
S-Adenosyl-L-methionine:calmodulin-L-lysine N6-methyltransferase | S-Adenosyl-L-methionine + Calmodulin L-lysine <=> S-Adenosyl-L-homocysteine + Calmodulin N6-methyl-L-lysine + H+ | cytoplasm | - | A161_RS43745 | -
S-adenosyl-L-methionine:16-methoxy-2,3-dihydro-3-hydroxytabersonine N-methyltransferase | 16-Methoxy-2,3-dihydro-3-hydroxytabersonine + S-Adenosyl-L-methionine <=> S-Adenosyl-L-homocysteine + Deacetoxyvindoline + H+ | cytoplasm | - | A161_RS36480 or WP_003113913.1 or A161_RS51750 or WP_003087450.1 | -
S-Adenosyl-L-methionine:5,7,4-trihydroxyflavone 4-O-methyltransferase | S-Adenosyl-L-methionine + Apigenin <=> Acacetin + S-Adenosyl-L-homocysteine + H+ | cytoplasm | - | A161_RS55905 | -
2,7-dihydroxy-4-methoxyisoflavanone hydro-lyase | 2,7-Dihydroxy-4-methoxyisoflavanone <=> Formononetin + H2O | cytoplasm | - | WP_003103182.1 | -
Deoxylimonate A-ring-lactonohydrolase | Deoxylimonate + H2O <=> Deoxylimononic acid D-ring-lactone + H+ | cytoplasm | - | A161_RS44420 or A161_RS29990 | -
hydroxycinnamoyl-CoA:anthocyanidin 3,5-diglucoside 5-O-glucoside-6-O-hydroxycinnamoyltransferase | Caffeoyl-CoA + Pelargonidin 3,5-di-beta-D-glucoside <=> CoA + H+ + Pelargonidin 3-glucoside 5-caffeoylglucoside | cytoplasm | - | A161_RS55935 | -
hydroxycinnamoyl-CoA:anthocyanidin 3,5-diglucoside 5-O-glucoside-6-O-hydroxycinnamoyltransferase | Caffeoyl-CoA + Delphinidin 3,5-diglucoside <=> CoA + Delphinidin 3-glucoside 5-caffoyl-glucoside + H+ | cytoplasm | - | A161_RS55935 | -
hydroxycinnamoyl-CoA:anthocyanidin 3,5-diglucoside 5-O-glucoside-6-O-hydroxycinnamoyltransferase | 4-coumaroyl-CoA(4-) + Pelargonidin 3,5-di-beta-D-glucoside <=> Pelargonidin 3-O-beta-D-glucoside 5-O-(6-coumaroyl-beta-D-glucoside) + CoA | cytoplasm | - | A161_RS55935 | -
hydroxycinnamoyl-CoA:anthocyanidin 3,5-diglucoside 5-O-glucoside-6-O-hydroxycinnamoyltransferase | 4-coumaroyl-CoA(4-) + Delphinidin 3,5-diglucoside <=> Delphinidin 3-O-beta-D-glucoside 5-O-(6-coumaroyl-beta-D-glucoside) + CoA | cytoplasm | - | A161_RS55935 | -
hydroxycinnamoyl-CoA:anthocyanidin 3,5-diglucoside 5-O-glucoside-6-O-hydroxycinnamoyltransferase | Caffeoyl-CoA + Cyanin <=> Cyanidin 3-glucoside 5-caffeoylglucoside + CoA + H+ | cytoplasm | - | A161_RS55935 | -
hydroxycinnamoyl-CoA:anthocyanidin 3,5-diglucoside 5-O-glucoside-6-O-hydroxycinnamoyltransferase | 4-coumaroyl-CoA(4-) + Cyanin <=> Cyanidin 3-O-beta-D-glucoside 5-O-(6-coumaroyl-beta-D-glucoside) + CoA | cytoplasm | - | A161_RS55935 | -
2-hydroxy-2,3-dihydrogenistein hydro-lyase (genistein-forming) | 2-Hydroxy-2,3-dihydrogenistein <=> Genistein + H2O | cytoplasm | - | WP_003103182.1 | -
Kievitone-hydrate hydro-lyase | Kievitone hydrate <=> H2O + Kievitone | cytoplasm | - | A161_RS36295 or A161_RS37440 | -
(R)-limonene,NADPH: oxygen oxidoreductase (6-hydroxylating) | H+ + (+)-Limonene + NADPH + O2 => H2O + NADP+ + (4S,6R)-trans-Carveol | cytoplasm | - | WP_003114024.1 | -
Malonyl-CoA:cinnamoyl-CoA malonyltransferase (cyclizing) | Cinnamoyl-CoA + 2 H+ + 3 Malonyl-CoA <=> 4 CO2 + 4 CoA + Pinosylvin | cytoplasm | - | A161_RS51245 | -
Malonyl-CoA:anthranilate N-malonyltransferase | anthranilate + Malonyl-CoA <=> CoA + N-Malonylanthranilate | cytoplasm | - | WP_003113860.1 or A161_RS46270 | -
4-Methylcatechol:oxygen 1,2-oxidoreductase(decyclizing) | 4-Methylcatechol + O2 <=> 3-Methyl-cis,cis-muconate + 2 H+ | cytoplasm | - | A161_RS40290 or WP_003113307.1 | -
(R)-mandelate:NAD+ 2-oxidoreductase | NAD+ + (R)-Mandelate <=> Benzoylformate + H+ + NADH | cytoplasm | - | A161_RS43460 or WP_003111187.1 or A161_RS44460 | -
Feruloyl-CoA:quinate O-(hydroxycinnamoyl)transferase | Feruloyl-CoA + Quinate <=> CoA + H+ + O-Feruloylquinate | cytoplasm | - | A161_RS33075 | -
(R)-(+)-Citronellal:NAD+ Oxidoreductase | H2O + NAD+ + (R)-(+)-Citronellal <=> Citronellate + 2 H+ + NADH | cytoplasm | - | WP_003111187.1 or A161_RS44460 or A161_RS43460 | -
(S)-(-)-Citronellal:NAD+ Oxidoreductase | H2O + NAD+ + (S)-3,7-Dimethyloct-6-enal <=> Citronellate + 2 H+ + NADH | cytoplasm | - | A161_RS44460 or WP_003111187.1 or A161_RS43460 | -
2,7,4-trihydroxyisoflavanone hydro-lyase (daidzein-forming) | 2,7,4-Trihydroxyisoflavanone <=> Daidzein + H2O | cytoplasm | - | WP_003103182.1 | -
thiomorpholine-3-carboxylate:NADP+ 5,6-oxidoreductase | NADP+ + Thiomorpholine 3-carboxylate <=> 3,4-Dehydrothiomorpholine-3-carboxylate + H+ + NADPH | cytoplasm | - | WP_003082483.1 or A161_RS45170 | -
thiomorpholine-3-carboxylate:NAD+ 5,6-oxidoreductase | NAD+ + Thiomorpholine 3-carboxylate <=> 3,4-Dehydrothiomorpholine-3-carboxylate + H+ + NADH | cytoplasm | - | A161_RS45170 or WP_003082483.1 | -

Genes: WP_003110588.1, A161_RS30165, A161_RS43745, WP_003103182.1, A161_RS44420, A161_RS29990, A161_RS55935, A161_RS36295, A161_RS37440, WP_003114024.1, A161_RS51245, WP_003113860.1, A161_RS46270, A161_RS40290, WP_003113307.1, A161_RS36480, WP_003113913.1, A161_RS51750, WP_003087450.1, A161_RS43460, WP_003111187.1, A161_RS44460, A161_RS33075, A161_RS55905, WP_003082483.1, A161_RS45170

Subsystem: Flavonoid, isoflavonoid, and polyphenol metabolism